Miscellaneous in Bacillus cereus VDM062
Subsystem of AGORA2 Bacillus cereus VDM062, a genome-scale metabolic model of Bacillus cereus VDM062, version 2.01. It holds 20 reactions and 51 genes.

reaction | equation | compartment | EC | gene rule | PMID
alpha-amino acid:NADP+ oxidoreductase (deaminating) | alpha-Amino acid + Water + Nicotinamide adenine dinucleotide phosphate ⇌ 2-Oxocarboxylate + Nicotinamide adenine dinucleotide phosphate - reduced + Ammonium | cytosol | - | IKS_RS08230 or WP_002015088.1 | -
L-amino-aicd:NAD+ oxidoreductase (deaminating) | Water + L-2-Amino acid + Nicotinamide adenine dinucleotide ⇌ 2-Oxocarboxylate + Nicotinamide adenine dinucleotide - reduced + Ammonium | cytosol | - | WP_002015088.1 or IKS_RS08230 | -
2-Oxo-acid carboxy-lyase | 2-Oxocarboxylate + proton ⇌ Aldehyde + Carbon dioxide | cytosol | - | IKS_RS15650 | -
primary_alcohol:NAD+ oxidoreductase | Primary alcohol + Nicotinamide adenine dinucleotide ⇌ Aldehyde + proton + Nicotinamide adenine dinucleotide - reduced | cytosol | - | WP_002190294.1 or IKS_RS17610 or WP_002188593.1 or WP_002190398.1 or IKS_RS15390 or WP_002193011.1 or WP_002032421.1 or IKS_RS29400 or IKS_RS07140 | -
D-Amino acid:pyruvate aminotransferase | D-Amino acid + proton + Pyruvate ⇌ 2-Oxocarboxylate + D-alanine | cytosol | - | WP_002189501.1 or WP_002191188.1 | -
ADP:alpha-D-aldose-1-phosphate adenylyltransferase | ADP + beta-L-Aldose 1-phosphate ⇌ ADP-aldose + hydrogenphosphate | cytosol | - | WP_002126309.1 | -
Amide hydrolase | Amide + Water ⇌ R total + Ammonium | cytosol | - | (WP_002141659.1 or IKS_RS26020 or IKS_RS17210 or WP_002191843.1) or (IKS_RS15065 or WP_002168241.1 or WP_002190036.1 or IKS_RS12775 or IKS_RS13620 or WP_002190156.1) | -
cyclic 2,3-diphosphoglycerate synthase | 2,3-bisphosphonato-D-glycerate(5-) + ATP + proton ⇌ ADP + Cyclic 2,3-bisphospho-D-glycerate + hydrogenphosphate | cytosol | - | IKS_RS01145 or WP_000488386.1 | -
2-Deoxyribonucleoside triphosphate:oxydized-thioredoxin 2-oxidoreductase | 2-Deoxyribonucleoside triphosphate + Water + Oxidized thioredoxin ⇌ Ribonucleoside triphosphate + Reduced thioredoxin | cytosol | - | WP_002190371.1 | -
D-Glyceraldehyde 3-phosphate phosphatase | L-arginine + Glyceraldehyde 3-phosphate ⇌ proton + L-N2-(2-Carboxyethyl)arginine + hydrogenphosphate | cytosol | - | IKS_RS02370 or WP_002034893.1 or IKS_RS02620 or WP_002068497.1 | -
Carboxylic Acid Dissociation | Carbon dioxide + Water ⇌ proton + Bicarbonate | cytosol | 4.2.1.1 | WP_002191231.1 or IKS_RS03615 or IKS_RS05065 or WP_002015742.1 or WP_002129867.1 | -
Peptidylproline Cis-Trans-Isomerase | Peptidylproline-(Omega=0) ⇌ Peptidylproline-(Omega=180) | cytosol | 5.2.1.8 | WP_002188628.1 or WP_002188741.1 or WP_002031835.1 | -
S-Adenosyl-L-Methionine:tRNA Guanine N7-Methyltransferase; | tRNA-Containing-N7-Methylguanine + S-Adenosyl-L-homocysteine + proton ⇌ tRNA-Guanine + S-Adenosyl-L-methionine | cytosol | 2.1.1.33 | WP_002192182.1 | -
alcohol:NAD+ oxidoreductase | 2-Hydroxymethylnaphthalene + Nicotinamide adenine dinucleotide ⇌ 2-Naphthaldehyde + proton + Nicotinamide adenine dinucleotide - reduced | cytosol | - | WP_002193011.1 or WP_002032421.1 or WP_002190398.1 or IKS_RS15390 or IKS_RS07140 or IKS_RS29400 or WP_002190294.1 or IKS_RS17610 or WP_002188593.1 | -
alcohol:NAD+ oxidoreductase | 1-Hydroxymethylnaphthalene + Nicotinamide adenine dinucleotide ⇌ 1-Naphthaldehyde + proton + Nicotinamide adenine dinucleotide - reduced | cytosol | - | WP_002190294.1 or IKS_RS17610 or WP_002188593.1 or WP_002190398.1 or IKS_RS15390 or WP_002193011.1 or WP_002032421.1 or IKS_RS29400 or IKS_RS07140 | -
[Acetyl-CoA carboxylase] phosphate phosphohydrolase | [Acetyl-CoA carboxylase] phosphate + Water ⇌ [Acetyl-CoA carboxylase] + proton + hydrogenphosphate | cytosol | - | WP_002190191.1 or WP_002191294.1 | -
Peroxidase (Multiple Substrates) | Hydrogen peroxide + methanol → formaldehyde + 2 Water | cytosol | 1.11.1.21, 1.11.1.6, 1.11.1.7 | IKS_RS22690 or IKS_RS13710 or IKS_RS05190 or WP_002188737.1 or WP_002190022.1 | -
Secondary_alcohol:NAD+ oxidoreductase | Secondary alcohol + Nicotinamide adenine dinucleotide ⇌ proton + Ketone + Nicotinamide adenine dinucleotide - reduced | cytosol | - | IKS_RS07140 or IKS_RS29400 or WP_002193011.1 or WP_002032421.1 or WP_002190398.1 or IKS_RS15390 or WP_002188593.1 or IKS_RS17610 or WP_002190294.1 | -
CTP:D-Tagatose 6-Phosphate 1-Phosphotransferase | D-tagatofuranose 6-phosphate(2-) + CTP ⇌ D-tagatofuranose 1,6-bisphosphate(4-) + CDP + proton | cytosol | - | IKS_RS01535 or WP_002170085.1 or IKS_RS01540 | -
ITP:D-Tagatose 6-Phosphate 1-Phosphotransferase | D-tagatofuranose 6-phosphate(2-) + ITP(3-) ⇌ D-tagatofuranose 1,6-bisphosphate(4-) + proton + IDP(3-) | cytosol | - | IKS_RS01540 or IKS_RS01535 or WP_002170085.1 | -

Genes: IKS_RS08230, WP_002015088.1, WP_002126309.1, WP_002141659.1, IKS_RS26020, IKS_RS17210, WP_002191843.1, IKS_RS15065, WP_002168241.1, WP_002190036.1, IKS_RS12775, IKS_RS13620, WP_002190156.1, IKS_RS01145, WP_000488386.1, WP_002190371.1, IKS_RS02370, WP_002034893.1, IKS_RS02620, WP_002068497.1, WP_002191231.1, IKS_RS03615, IKS_RS05065, WP_002015742.1, WP_002129867.1, WP_002188628.1, WP_002188741.1, WP_002031835.1, WP_002192182.1, IKS_RS15650, WP_002193011.1, WP_002032421.1, WP_002190398.1, IKS_RS15390, IKS_RS07140, IKS_RS29400, WP_002190294.1, IKS_RS17610, WP_002188593.1, WP_002190191.1, WP_002191294.1, IKS_RS22690, IKS_RS13710, IKS_RS05190, WP_002188737.1, WP_002190022.1, WP_002189501.1, WP_002191188.1, IKS_RS01535, WP_002170085.1, IKS_RS01540